One subsystem of AGORA 1.03 Trueperella pyogenes MS249, a genome-scale metabolic model of Trueperella pyogenes MS249: 18 reactions and 14 genes.

1. Aconitase, EC 4.2.1.3
   Citrate ⇌ Isocitrate  (cytosol)
   Genes: unknown gene and g.215043.CDS.1732 and unknown genes

2. aconitase (half-reaction B, Isocitrate hydro-lyase), EC 4.2.1.3
   cis-Aconitate + H2O ⇌ Isocitrate  (cytosol)
   Genes: unknown gene and g.215043.CDS.1732

3. aconitase (half-reaction A, Citrate hydro-lyase), EC 4.2.1.3
   Citrate ⇌ cis-Aconitate + H2O  (cytosol)
   Genes: g.215043.CDS.1732 and unknown gene

4. Oxaloacetate synthase, reversible
   Citrate + CoA + H+ ⇌ Acetyl-CoA + H2O + Oxaloacetate  (cytosol)
   Genes: g.215043.CDS.226 or g.215043.CDS.223

5. Malate Dehydrogenase, EC 1.1.1.299, 1.1.1.37
   (S)-malate(2-) + NAD+ ⇌ H+ + NADH + Oxaloacetate  (cytosol)
   Genes: g.215043.CDS.687 or g.215043.CDS.687

6. ITP oxaloacetate carboxy lyase adding ITP phosphoenolpyruvate forming, irreversible
   ITP(3-) + Oxaloacetate → CO2 + IDP(3-) + Phosphoenolpyruvate  (cytosol)
   Genes: g.215043.CDS.1658

7. phosphoenolpyruvate carboxykinase
   ATP + Oxaloacetate ⇌ ADP + CO2 + Phosphoenolpyruvate  (cytosol)

8. succinate dehyrdogenase
   FADH2 + Ubiquinone-8 ⇌ FAD + Ubiquinol-8  (cytosol)
   Genes: (g.215043.CDS.156 or g.215043.CDS.1098) and (g.215043.CDS.24 or g.215043.CDS.1622)

9. 3-Carboxy-1-hydroxypropyl-ThPP:lipoamide
   3-Carboxy-1-hydroxypropyl-ThPP + lipoamide ⇌ S-Succinyldihydrolipoamide + Thiamine diphosphate  (cytosol)
   Genes: g.215043.CDS.1056

10. 2-oxoglutarate dehydrogenase
   2-Oxoglutarate + H+ + Thiamine diphosphate → 3-Carboxy-1-hydroxypropyl-ThPP + CO2  (cytosol)
   Genes: g.215043.CDS.1056

11. fumarate reductase
   Fumarate + Menaquinol 8 → Menaquinone 8 + Succinate  (cytosol)
   Genes: (g.215043.CDS.156 or g.215043.CDS.1098) or ((g.215043.CDS.1622 or g.215043.CDS.24) and (g.215043.CDS.1098 or g.215043.CDS.156))

12. succinate dehydrogenase, EC 1.3.5.1
   FAD + Succinate ⇌ FADH2 + Fumarate  (cytosol)
   Genes: unknown gene and (g.215043.CDS.156 or g.215043.CDS.1098) and (g.215043.CDS.1622 or g.215043.CDS.24)

13. fumarate reductase, EC 1.3.99.1
   2-Demethylmenaquinol 8 + Fumarate → 2-Demethylmenaquinone 8 + Succinate  (cytosol)
   Genes: (g.215043.CDS.156 or g.215043.CDS.1098) or ((g.215043.CDS.1098 or g.215043.CDS.156) and (g.215043.CDS.1622 or g.215043.CDS.24))

14. succinate dehydrogenase (irreversible)
   Ubiquinone-8 + Succinate → Fumarate + Ubiquinol-8  (cytosol)
   Genes: (g.215043.CDS.156 or g.215043.CDS.1098) or ((g.215043.CDS.1098 or g.215043.CDS.156) and (g.215043.CDS.24 or g.215043.CDS.1622))

15. fumarate reductase
   Fumarate + Ubiquinol-8 → Ubiquinone-8 + Succinate  (cytosol)

16. succinyl-CoA synthetase (ADP-forming), EC 6.2.1.5
   ATP + CoA + Succinate ⇌ ADP + phosphate + Succinyl-CoA  (cytosol)
   Genes: g.215043.CDS.1601 and g.215043.CDS.1630

17. succinyl-CoA:enzyme N6-(dihydrolipoyl)lysine S-succinyltransferase, irreversible
   dihydrolipoamide + Succinyl-CoA → S-Succinyldihydrolipoamide + CoA  (cytosol)
   Genes: g.215043.CDS.1056

18. Fumarase, EC 4.2.1.2
   Fumarate + H2O ⇌ (S)-malate(2-)  (cytosol)
   Genes: g.215043.CDS.511 or g.215043.CDS.80

Genes: g.215043.CDS.1056, g.215043.CDS.1732, g.215043.CDS.156, g.215043.CDS.1098, g.215043.CDS.1622, g.215043.CDS.24, g.215043.CDS.511, g.215043.CDS.80, g.215043.CDS.687, g.215043.CDS.1658, g.215043.CDS.226, g.215043.CDS.223, g.215043.CDS.1601, g.215043.CDS.1630

Subsystem: Citric acid cycle